A KEGG organism pathway
Organism: Streptococcus salivarius HSISS4 (Prokaryotes > Bacteria > Bacilli > Streptococcus)
Genes are placed on KEGG's reference pathway by orthology. The organism may not use every step.

## Reaction sequence 1
(1) Pyruvate => (S)-2-Acetolactate. (S)-2-Acetolactate + CO2 <=> 2 Pyruvate (R00226, EC 2.2.1.6). Catalysed by acetolactate synthase I/II/III large subunit: als (HSISS4_01025), ilvB2 (HSISS4_01775); acetolactate synthase I/III small subunit: ilvH (HSISS4_01774).
(2) (S)-2-Acetolactate <=> 3-Hydroxy-3-methyl-2-oxobutanoic acid (R05071, EC 1.1.1.86). Catalysed by ketol-acid reductoisomerase: ilvC (HSISS4_01773).
(3) 3-Hydroxy-3-methyl-2-oxobutanoic acid => (R)-2,3-Dihydroxy-3-methylbutanoate. (R)-2,3-Dihydroxy-3-methylbutanoate + NADP+ <=> 3-Hydroxy-3-methyl-2-oxobutanoic acid + NADPH + H+ (R04440, EC 1.1.1.86). Catalysed by ketol-acid reductoisomerase: ilvC.
- Alternative to steps 2-3: (S)-2-Acetolactate => (R)-2,3-Dihydroxy-3-methylbutanoate. (R)-2,3-Dihydroxy-3-methylbutanoate + NADP+ <=> (S)-2-Acetolactate + NADPH + H+ (R04439, EC 1.1.1.86). Catalysed by ketol-acid reductoisomerase: ilvC.
(4) (R)-2,3-Dihydroxy-3-methylbutanoate => 3-Methyl-2-oxobutanoic acid. (R)-2,3-Dihydroxy-3-methylbutanoate <=> 3-Methyl-2-oxobutanoic acid + H2O (R04441, EC 4.2.1.9). Catalysed by dihydroxy-acid dehydratase: ilvD1 (HSISS4_01514), HSISS4_01776.
(5) 3-Methyl-2-oxobutanoic acid <=> L-Valine. L-Valine + 2-Oxoglutarate <=> 3-Methyl-2-oxobutanoic acid + L-Glutamate (R01214, EC 2.6.1.42). Catalysed by branched-chain amino acid aminotransferase: bcaT (HSISS4_00512).
(6) New starting compound: 2-Oxobutanoate => (S)-2-Aceto-2-hydroxybutanoate. Pyruvate + 2-Oxobutanoate <=> (S)-2-Aceto-2-hydroxybutanoate + CO2 (R08648, EC 2.2.1.6). Catalysed by acetolactate synthase I/II/III large subunit: als, ilvB2; acetolactate synthase I/III small subunit: ilvH.
(7) (S)-2-Aceto-2-hydroxybutanoate <=> (R)-3-Hydroxy-3-methyl-2-oxopentanoate (R05069, EC 1.1.1.86). Catalysed by ketol-acid reductoisomerase: ilvC.
(8) (R)-3-Hydroxy-3-methyl-2-oxopentanoate => (R)-2,3-Dihydroxy-3-methylpentanoate. (R)-2,3-Dihydroxy-3-methylpentanoate + NADP+ <=> (R)-3-Hydroxy-3-methyl-2-oxopentanoate + NADPH + H+ (R05068, EC 1.1.1.86). Catalysed by ketol-acid reductoisomerase: ilvC.
(9) (R)-2,3-Dihydroxy-3-methylpentanoate => (S)-3-Methyl-2-oxopentanoic acid. (R)-2,3-Dihydroxy-3-methylpentanoate <=> (S)-3-Methyl-2-oxopentanoic acid + H2O (R05070, EC 4.2.1.9). Catalysed by dihydroxy-acid dehydratase: ilvD1, HSISS4_01776.
(10) (S)-3-Methyl-2-oxopentanoic acid <=> L-Isoleucine. L-Isoleucine + 2-Oxoglutarate <=> (S)-3-Methyl-2-oxopentanoic acid + L-Glutamate (R02199, EC 2.6.1.42). Catalysed by branched-chain amino acid aminotransferase: bcaT.

## Reaction sequence 2
(1) Oxaloacetate + Acetyl-CoA => Citrate. Citrate + CoA <=> Acetyl-CoA + H2O + Oxaloacetate (R00351, EC 2.3.3.5). Catalysed by 2-methylcitrate synthase: gltA (HSISS4_00698).
(2) Citrate => Isocitrate. Citrate <=> cis-Aconitate + H2O (R01325, EC 4.2.1.3). Catalysed by aconitate hydratase A / 2-methylisocitrate dehydratase: citB (HSISS4_00697). Then: Isocitrate <=> cis-Aconitate + H2O (R01900, EC 4.2.1.3). Catalysed by aconitate hydratase A / 2-methylisocitrate dehydratase: citB. Alternatively: Citrate <=> Isocitrate (R01324, EC 4.2.1.3). Catalysed by aconitate hydratase A / 2-methylisocitrate dehydratase: citB.
(3) Isocitrate => 2-Oxoglutarate. Isocitrate + NADP+ <=> Oxalosuccinate + NADPH + H+ (R01899, EC 1.1.1.42). Catalysed by isocitrate dehydrogenase: icd (HSISS4_00699). Then: Oxalosuccinate <=> 2-Oxoglutarate + CO2 (R00268, EC 1.1.1.42). Catalysed by isocitrate dehydrogenase: icd. Alternatively: Isocitrate + NADP+ <=> 2-Oxoglutarate + CO2 + NADPH + H+ (R00267, EC 1.1.1.42). Catalysed by isocitrate dehydrogenase: icd.

## Reaction sequence 3
(1) L-Glutamate => N-Acetyl-L-glutamate. Acetyl-CoA + L-Glutamate <=> CoA + N-Acetyl-L-glutamate (R00259, EC 2.3.1.1). Catalysed by glutamate N-acetyltransferase / amino-acid N-acetyltransferase: argJ (HSISS4_00385).
(2) N-Acetyl-L-glutamate => N-Acetyl-L-glutamate 5-phosphate. ATP + N-Acetyl-L-glutamate <=> ADP + N-Acetyl-L-glutamate 5-phosphate (R02649, EC 2.7.2.8). Catalysed by acetylglutamate kinase: argB (HSISS4_00386).
(3) N-Acetyl-L-glutamate 5-phosphate => N-Acetyl-L-glutamate 5-semialdehyde. N-Acetyl-L-glutamate 5-semialdehyde + Orthophosphate + NADP+ <=> N-Acetyl-L-glutamate 5-phosphate + NADPH + H+ (R03443, EC 1.2.1.38). Catalysed by N-acetyl-gamma-glutamyl-phosphate reductase: argC (HSISS4_00384).
(4) N-Acetyl-L-glutamate 5-semialdehyde => N-Acetylornithine. N-Acetylornithine + 2-Oxoglutarate <=> N-Acetyl-L-glutamate 5-semialdehyde + L-Glutamate (R02283, EC 2.6.1.11). Catalysed by acetylornithine/N-succinyldiaminopimelate aminotransferase: argD (HSISS4_00387).
(5) N-Acetylornithine => L-Ornithine. N-Acetylornithine + L-Glutamate <=> L-Ornithine + N-Acetyl-L-glutamate (R02282, EC 2.3.1.35). Catalysed by glutamate N-acetyltransferase / amino-acid N-acetyltransferase: argJ.

## Reaction sequence 4
(1) 3-Methyl-2-oxobutanoic acid + Acetyl-CoA => alpha-Isopropylmalate. alpha-Isopropylmalate + CoA <=> Acetyl-CoA + 3-Methyl-2-oxobutanoic acid + H2O (R01213, EC 2.3.3.13). Catalysed by 2-isopropylmalate synthase: leuA (HSISS4_00784).
(2) alpha-Isopropylmalate => (2R,3S)-3-Isopropylmalate. alpha-Isopropylmalate <=> 2-Isopropylmaleate + H2O (R03968, EC 4.2.1.33). Catalysed by 3-isopropylmalate/(R)-2-methylmalate dehydratase large subunit: leuC (HSISS4_00786); 3-isopropylmalate/(R)-2-methylmalate dehydratase small subunit: leuD (HSISS4_00787). Then: (2R,3S)-3-Isopropylmalate <=> 2-Isopropylmaleate + H2O (R04001, EC 4.2.1.33). Catalysed by 3-isopropylmalate/(R)-2-methylmalate dehydratase large subunit: leuC; 3-isopropylmalate/(R)-2-methylmalate dehydratase small subunit: leuD.
(3) (2R,3S)-3-Isopropylmalate => 4-Methyl-2-oxopentanoate. (2R,3S)-3-Isopropylmalate + NAD+ <=> (2S)-2-Isopropyl-3-oxosuccinate + NADH + H+ (R04426, EC 1.1.1.85). Catalysed by 3-isopropylmalate dehydrogenase: leuB (HSISS4_00785). Then: 4-Methyl-2-oxopentanoate + CO2 <=> (2S)-2-Isopropyl-3-oxosuccinate (R01652). Non-enzymatic.

## Reaction sequence 5 (genes listed for only part of it)
(1) Pyruvate => (R)-2-Methylmalate. Reaction R07399. No gene is listed for this step.
(2) (R)-2-Methylmalate => 2-Methylmaleate. (R)-2-Methylmalate <=> 2-Methylmaleate + H2O (R03896, EC 4.2.1.35). Catalysed by 3-isopropylmalate/(R)-2-methylmalate dehydratase large subunit: leuC; 3-isopropylmalate/(R)-2-methylmalate dehydratase small subunit: leuD.
(3) 2-Methylmaleate => D-erythro-3-Methylmalate. 2-Methylmaleate + H2O <=> D-erythro-3-Methylmalate (R03898, EC 4.2.1.35). Catalysed by 3-isopropylmalate/(R)-2-methylmalate dehydratase large subunit: leuC; 3-isopropylmalate/(R)-2-methylmalate dehydratase small subunit: leuD.
(4) D-erythro-3-Methylmalate => 2-Oxobutanoate. 2-Oxobutanoate + CO2 + NADH + H+ <=> D-erythro-3-Methylmalate + NAD+ (R00994, EC 1.1.1.85). Catalysed by 3-isopropylmalate dehydrogenase: leuB.

## Further reactions
- L-Aspartate => 4-Phospho-L-aspartate. ATP + L-Aspartate <=> ADP + 4-Phospho-L-aspartate (R00480, EC 2.7.2.4). Catalysed by aspartate kinase: lysC (HSISS4_00304).
- 4-Phospho-L-aspartate => L-Aspartate 4-semialdehyde. L-Aspartate 4-semialdehyde + Orthophosphate + NADP+ <=> 4-Phospho-L-aspartate + NADPH + H+ (R02291, EC 1.2.1.11). Catalysed by aspartate-semialdehyde dehydrogenase: asd (HSISS4_01153).
- 2-Oxoglutarate <=> L-Glutamate. L-Alanine + 2-Oxoglutarate <=> Pyruvate + L-Glutamate (R00258, EC 2.6.1.2). Catalysed by alanine-synthesizing transaminase: aspC2B (HSISS4_01549).
- 2-Oxoglutarate => Succinyl-CoA. 2-Oxoglutarate + CoA + NAD+ <=> Succinyl-CoA + CO2 + NADH + H+ (R08549, EC 1.2.1.105). Catalysed by dihydrolipoyl dehydrogenase: acoL1 (HSISS4_00600), acoL2 (HSISS4_00914).
- 2-Oxoadipate => Glutaryl-CoA. 2-Oxoadipate + CoA + NAD+ <=> Glutaryl-CoA + CO2 + NADH + H+ (R01933, EC 1.2.1.-). Catalysed by dihydrolipoyl dehydrogenase: acoL1, acoL2.
- Pyruvate => Acetyl-CoA. Pyruvate + CoA + NAD+ <=> Acetyl-CoA + CO2 + NADH + H+ (R00209, EC 1.2.1.104). Catalysed by pyruvate dehydrogenase E1 component subunit alpha: acoA2 (HSISS4_00911); pyruvate dehydrogenase E1 component subunit beta: acoB2 (HSISS4_00912); dihydrolipoyl dehydrogenase: acoL1, acoL2; pyruvate dehydrogenase E2 component (dihydrolipoyllysine-residue acetyltransferase): acoC1 (HSISS4_00603), acoC2 (HSISS4_00913).
- (S)-2-Acetolactate => (R)-Acetoin. (S)-2-Acetolactate <=> (R)-Acetoin + CO2 (R02948, EC 4.1.1.5). Catalysed by acetolactate decarboxylase: aldB (HSISS4_01024).
- 3-Methyl-2-oxobutanoic acid => 2-Methylpropanoyl-CoA. 3-Methyl-2-oxobutanoic acid + CoA + NAD+ <=> 2-Methylpropanoyl-CoA + CO2 + NADH + H+ (R01210, EC 1.2.1.25). Catalysed by dihydrolipoyl dehydrogenase: acoL1, acoL2.
- 2-Oxobutanoate <=> (S)-2-Aminobutanoate. (S)-2-Aminobutanoate + 2-Oxoglutarate <=> 2-Oxobutanoate + L-Glutamate (R10991, EC 2.6.1.42). Catalysed by branched-chain amino acid aminotransferase: bcaT.
- (S)-3-Methyl-2-oxopentanoic acid => (S)-2-Methylbutanoyl-CoA. (S)-3-Methyl-2-oxopentanoic acid + CoA + NAD+ <=> (S)-2-Methylbutanoyl-CoA + CO2 + NADH + H+ (R03171, EC 1.2.1.25). Catalysed by dihydrolipoyl dehydrogenase: acoL1, acoL2.
- alpha-Isopropylmalate => (2R,3S)-3-Isopropylmalate. (2R,3S)-3-Isopropylmalate <=> alpha-Isopropylmalate (R10170, EC 4.2.1.33). Catalysed by 3-isopropylmalate/(R)-2-methylmalate dehydratase large subunit: leuC; 3-isopropylmalate/(R)-2-methylmalate dehydratase small subunit: leuD.
- (2R,3S)-3-Isopropylmalate => 4-Methyl-2-oxopentanoate. (2R,3S)-3-Isopropylmalate + NAD+ <=> 4-Methyl-2-oxopentanoate + CO2 + NADH + H+ (R10052, EC 1.1.1.85). Catalysed by 3-isopropylmalate dehydrogenase: leuB.
- 4-Methyl-2-oxopentanoate <=> L-Leucine. L-Leucine + 2-Oxoglutarate <=> 4-Methyl-2-oxopentanoate + L-Glutamate (R01090, EC 2.6.1.42). Catalysed by branched-chain amino acid aminotransferase: bcaT.
- 4-Methyl-2-oxopentanoate => 3-Methylbutanoyl-CoA. 4-Methyl-2-oxopentanoate + CoA + NAD+ <=> 3-Methylbutanoyl-CoA + CO2 + NADH + H+ (R01651, EC 1.2.1.25). Catalysed by dihydrolipoyl dehydrogenase: acoL1, acoL2.
- 2-(2'-Methylthio)ethylmalic acid <=> 3-(2'-Methylthio)ethylmalic acid (R08620, EC 4.2.1.170). Catalysed by 3-isopropylmalate/(R)-2-methylmalate dehydratase large subunit: leuC.
- Links 2-Oxo-5-methylthiopentanoic acid and Homomethionine. 2-Oxo-5-methylthiopentanoic acid + L-Amino acid <=> Homomethionine + 2-Oxo acid (R08622, EC 2.6.1.-). Catalysed by branched-chain amino acid aminotransferase: bcaT.
- 2-(3'-Methylthio)propylmalic acid <=> 3-(3'-Methylthio)propylmalic acid (R08624, EC 4.2.1.170). Catalysed by 3-isopropylmalate/(R)-2-methylmalate dehydratase large subunit: leuC.
- Links 2-Oxo-6-methylthiohexanoic acid and Dihomomethionine. 2-Oxo-6-methylthiohexanoic acid + L-Amino acid <=> Dihomomethionine + 2-Oxo acid (R08626, EC 2.6.1.-). Catalysed by branched-chain amino acid aminotransferase: bcaT.
- 2-(4'-Methylthio)butylmalic acid <=> 3-(4'-Methylthio)butylmalic acid (R08628, EC 4.2.1.170). Catalysed by 3-isopropylmalate/(R)-2-methylmalate dehydratase large subunit: leuC.
- 2-(5'-Methylthio)pentylmalic acid <=> 3-(5'-Methylthio)pentylmalic acid (R08634, EC 4.2.1.170). Catalysed by 3-isopropylmalate/(R)-2-methylmalate dehydratase large subunit: leuC.
- 2-(6'-Methylthio)hexylmalic acid <=> 3-(6'-Methylthio)hexylmalic acid (R08641, EC 4.2.1.170). Catalysed by 3-isopropylmalate/(R)-2-methylmalate dehydratase large subunit: leuC.
- 2-(7'-Methylthio)heptylmalic acid <=> 3-(7'-Methylthio)heptylmalic acid (R08645, EC 4.2.1.170). Catalysed by 3-isopropylmalate/(R)-2-methylmalate dehydratase large subunit: leuC.

Name of this pathway: 2-Oxocarboxylic acid metabolism - Streptococcus salivarius HSISS4
KEGG pathway ssah01210
Class: Pathway map

2-Oxocarboxylic acids, also called 2-oxo acids and alpha-keto acids, are the most elementary set of metabolites that includes pyruvate (2-oxopropanoate), 2-oxobutanoate, oxaloacetate (2-oxosuccinate) and 2-oxoglutarate. This diagram illustrates the architecture of chain extension and modification reaction modules for 2-oxocarboxylic acids. The chain extension module RM001 is a tricarboxylic pathway where acetyl-CoA derived carbon is used to extend the chain length by one. The chain modification modules RM002 (including RM032) and RM033, together with a reductive amination step (RC00006 or RC00036), generate basic and branched-chain amino acids, respectively. The modification module RM030 is used in the biosynthesis of glucosinolates, a class of plant secondary metabolites, for conversion to oxime followed by addition of thio-glucose moiety. Furthermore, the chain extension from 2-oxoadipate to 2-oxosuberate is followed by coenzyme B biosynthesis in methonogenic archaea.

## Modules complete in this genome
- Valine/isoleucine biosynthesis, pyruvate => valine / 2-oxobutanoate => isoleucine (M00019)
- Ornithine biosynthesis, glutamate => ornithine (M00028)
- Citrate cycle, first carbon oxidation, oxaloacetate => 2-oxoglutarate (M00010)
- Leucine biosynthesis, 2-oxoisovalerate => 2-oxoisocaproate (M00432)
- Pyruvate oxidation, pyruvate => acetyl-CoA (M00307)
